One subsystem of ijo1366_reduced (dmccloskey/SBaaS), a genome-scale metabolic model of Escherichia coli str. K-12 substr. MG1655: 39 reactions and 35 genes.

1. adenosylmethionine decarboxylase, EC 4.1.1.50
   S-Adenosyl-L-methionine + H+ -> CO2 + S-Adenosylmethioninamine  (cytoplasm)
   Genes: speD

2. aminopropylcadaverine synthase, EC 2.5.1, 2.5.1.16
   S-Adenosylmethioninamine + 1,5-Diaminopentane -> N-3-aminopropyl-1,5-diaminopentane + 5-Methylthioadenosine + H+  (cytoplasm)
   Genes: speE Closed in the default model.

3. methylthioadenosine nucleosidase, EC 3.2.2.16, 3.2.2.9
   H2O + 5-Methylthioadenosine -> 5-Methylthio-D-ribose + Adenine  (cytoplasm)
   Genes: mtn

4. spermidine synthase, EC 2.5.1.16
   Putrescine + S-Adenosylmethioninamine -> 5-Methylthioadenosine + Spermidine + H+  (cytoplasm)
   Genes: speE

5. Glutathionylspermidine synthetase, EC 6.3.1.8, 6.3.1.9
   ATP + Reduced glutathione + Spermidine -> Phosphate + Glutathionylspermidine + ADP + H+  (cytoplasm)
   Genes: gss

6. Glutathionylspermidine amidase, EC 3.5.1.-, 3.5.1.78
   Glutathionylspermidine + H2O -> Spermidine + Reduced glutathione  (cytoplasm)
   Genes: gss

7. Spermidine acetyltransferase, EC 2.3.1.57
   Spermidine + Acetyl-CoA -> N1-Acetylspermidine + H+ + CoA  (cytoplasm)
   Genes: speG Closed in the default model.

8. Spermidine acetyltransferase (N8), EC 2.3.1.57, 2.6.1.29
   Spermidine + Acetyl-CoA -> N8-Acetylspermidine + H+ + CoA  (cytoplasm)
   Genes: speG Closed in the default model.

9. aminopeptidase (pro-gly)
   H2O + L-Prolinylglycine -> L-Proline + Glycine  (cytoplasm)
   Genes: pepA or pepD or pepB or pepN Closed in the default model.

10. Proline dehydrogenase, EC 1.5.-.-, 1.5.99.8
   L-Proline + FAD -> FADH2 + 1-Pyrroline-5-carboxylate + H+  (cytoplasm)
   Genes: putA

11. 1-pyrroline-5-carboxylate dehydrogenase, EC 1.2.1.88, 1.5.1.12
   2 H2O + 1-Pyrroline-5-carboxylate + NAD+ -> L-Glutamate + NADH + H+  (cytoplasm)
   Genes: putA

12. ACOTA_reverse
   L-Glutamate + N-Acetyl-L-glutamate 5-semialdehyde -> 2-Oxoglutarate + N2-Acetyl-L-ornithine  (cytoplasm)
   Genes: astC or argD

13. acetylornithine deacetylase, EC 3.5.1.14, 3.5.1.16
   H2O + N2-Acetyl-L-ornithine -> Ornithine + Acetate  (cytoplasm)
   Genes: argE

14. ornithine carbamoyltransferase, EC 2.1.3.3
   Ornithine + Carbamoyl phosphate -> Phosphate + L-Citrulline + H+  (cytoplasm)
   Genes: argI or argF

15. argininosuccinate synthase, EC 6.3.4.5
   L-Aspartate + ATP + L-Citrulline -> N(omega)-(L-Arginino)succinate + Diphosphate + AMP + H+  (cytoplasm)
   Genes: argG

16. argininosuccinate lyase, EC 4.3.2.1
   N(omega)-(L-Arginino)succinate -> Fumarate + L-Arginine  (cytoplasm)
   Genes: argH

17. arginine decarboxylase, EC 4.1.1.19
   H+ + L-Arginine -> CO2 + Agmatine  (cytoplasm)
   Genes: adiA Closed in the default model.

18. agmatinase, EC 3.5.3.11
   Agmatine + H2O -> Urea + Putrescine  (cytoplasm)
   Genes: speB Closed in the default model.

19. Arginine succinyltransferase, EC 2.3.1.109
   L-Arginine + Succinyl-CoA -> N2-Succinyl-L-arginine + H+ + CoA  (cytoplasm)
   Genes: astA

20. Succinylarginine dihydrolase, EC 3.5.3.23
   2 H2O + N2-Succinyl-L-arginine + 2 H+ -> CO2 + N2-Succinyl-L-ornithine + 2 Ammonium  (cytoplasm)
   Genes: astB

21. Succinylornithine transaminase, EC 2.6.1.81
   2-Oxoglutarate + N2-Succinyl-L-ornithine -> L-Glutamate + N2-Succinyl-L-glutamate 5-semialdehyde  (cytoplasm)
   Genes: astC

22. Succinylglutamic semialdehyde dehydrogenase, EC 1.2.1.71
   H2O + N2-Succinyl-L-glutamate 5-semialdehyde + NAD+ -> NADH + N2-Succinyl-L-glutamate + 2 H+  (cytoplasm)
   Genes: astD

23. Succinylglutamate desuccinylase, EC 3.5.1.96
   N2-Succinyl-L-glutamate + H2O -> L-Glutamate + Succinate  (cytoplasm)
   Genes: astE

24. ARGSL_reverse
   Fumarate + L-Arginine -> N(omega)-(L-Arginino)succinate  (cytoplasm)
   Genes: argH

25. OCBT_reverse
   Phosphate + L-Citrulline + H+ -> Carbamoyl phosphate + Ornithine  (cytoplasm)
   Genes: argI or argF

26. Ornithine Decarboxylase, EC 4.1.1.17
   Ornithine + H+ -> CO2 + Putrescine  (cytoplasm)
   Genes: speC or speF

27. acetylornithine transaminase, EC 2.6.1.11
   N2-Acetyl-L-ornithine + 2-Oxoglutarate -> L-Glutamate + N-Acetyl-L-glutamate 5-semialdehyde  (cytoplasm)
   Genes: astC or argD

28. N-acetyl-g-glutamyl-phosphate reductase, EC 1.2.1.38
   Phosphate + NADP+ + N-Acetyl-L-glutamate 5-semialdehyde -> N-Acetyl-L-glutamyl 5-phosphate + NADPH + H+  (cytoplasm)
   Genes: argC

29. AGPR_reverse
   N-Acetyl-L-glutamyl 5-phosphate + NADPH + H+ -> Phosphate + NADP+ + N-Acetyl-L-glutamate 5-semialdehyde  (cytoplasm)
   Genes: argC

30. N-acetylornithine deacetylase
   H2O + N-Acetyl-L-glutamate 5-semialdehyde -> L-Glutamate 5-semialdehyde + Acetate  (cytoplasm)
   Genes: argE

31. L-glutamate 5-semialdehyde dehydratase (spontaneous)
   L-Glutamate 5-semialdehyde -> H2O + H+ + 1-Pyrroline-5-carboxylate  (cytoplasm)
   Genes: none (spontaneous)

32. pyrroline-5-carboxylate reductase, EC 1.5.1.2
   1-Pyrroline-5-carboxylate + 2 H+ + NADPH -> L-Proline + NADP+  (cytoplasm)
   Genes: proC

33. 4-aminobutyrate transaminase, EC 2.6.1.19
   2-Oxoglutarate + 4-Aminobutanoate -> L-Glutamate + Succinic semialdehyde  (cytoplasm)
   Genes: gabT or puuE

34. gamma-hydroxybutyrate dehydrogenase (NADH), EC 1.1.1.61
   NADH + Succinic semialdehyde + H+ -> gamma-hydroxybutyrate + NAD+  (cytoplasm)
   Genes: yihU

35. GHBDHx_reverse
   NAD+ + gamma-hydroxybutyrate -> NADH + Succinic semialdehyde + H+  (cytoplasm)
   Genes: yihU

36. succinate-semialdehyde dehydrogenase (NAD), EC 1.2.1.16, 1.2.1.24
   H2O + Succinic semialdehyde + NAD+ -> NADH + Succinate + 2 H+  (cytoplasm)
   Genes: sad

37. succinate-semialdehyde dehydrogenase (NADP), EC 1.2.1.16, 1.2.1.79
   H2O + NADP+ + Succinic semialdehyde -> Succinate + NADPH + 2 H+  (cytoplasm)
   Genes: gabD or sad

38. arginine decarboxylase, EC 4.1.1.19
   H+ + L-Arginine -> Agmatine + CO2  (periplasm)
   Genes: speA Closed in the default model.

39. carbamoyl-phosphate synthase (glutamine-hydrolysing), EC 6.3.5.5
   H2O + Bicarbonate + 2 ATP + L-Glutamine -> Phosphate + L-Glutamate + 2 ADP + 2 H+ + Carbamoyl phosphate  (cytoplasm)
   Genes: carA and carB

Genes: gabT, puuE, argE, astC, argD, speD, speB, argC, pepA, pepD, pepB, pepN, speE, adiA, speA, argH, argG, astA, carA, carB, yihU, gss, mtn, argI, argF, speC, speF, putA, proC, astB, astE, astD, speG, sad, gabD

Subsystem: Arginine and Proline Metabolism